Cell wall biosynthesis in Aeromonas veronii AMC34
Subsystem of AGORA2 Aeromonas veronii AMC34, a genome-scale metabolic model of Aeromonas veronii AMC34, version 2.01. It holds 27 reactions and 36 genes.

- CMP + 2 H+ + Plasmenylethanolamine <=> 1-Alkenyl-2-acylglycerol + CDP-ethanolamine(1-) in the cytosol. R07384, encoded by HMPREF1168_RS02250 or WP_005341701.1.
- Ethanolamine => Acetaldehyde + Ammonium in the cytosol. Ethanolamine ammonia-lyase (EC 4.3.1.7), encoded by WP_005344042.1 or HMPREF1168_RS10035.
- Ethanolamine + phosphate => (2-Aminoethyl)phosphonate + Hydrogen peroxide in the cytosol. Ethanolamine phosphorylase (EC 4.99.1.-), encoded by HMPREF1168_RS04930 or HMPREF1168_RS12755 or WP_041234070.1 or HMPREF1168_RS07560.
- Acetyl-CoA + D-Glucosamine 1-phosphate => N-Acetyl-D-glucosamine 1-phosphate + CoA + H+ in the cytosol. glucosamine-1-phosphate N-acetyltransferase (EC 2.3.1.157), encoded by 1073383.3.887_5_4.peg.
- ATP + Ammonium + Undecaprenyl-diphospho-N-acetylmuramoyl-(N-acetylglucosamine)-L-alanyl-D-glutamyl-L-lysyl-D-alanyl-D-alanine => ADP + H+ + phosphate + Undecaprenyl-diphospho-N-acetylmuramoyl-(N-acetylglucosamine)-L-alanyl-D-glutaminyl-L-lysyl-D-alanyl-D-alanine in the cytosol. glutamine synthetase (uaaAgld) (EC 6.3.1.2), encoded by HMPREF1168_RS03145.
- Glycerol 3-phosphate + fa6coa,Iso-C16:0 CoA Isohexadecanoyl-CoA <=> 1-hexadecanoyl-sn-glycerol 3-phosphate + CoA in the cytosol. Hexadecanoyl(palmitoyl)-glycerol-3-phosphate O-acyltransferase, encoded by (HMPREF1168_RS03490 or WP_041233993.1) or (HMPREF1168_RS14320 and HMPREF1168_RS02060).
- D-Glucosamine 1-phosphate <=> D-Glucosamine 6-phosphate in the cytosol. phosphoglucosamine mutase (EC 5.4.2.10), encoded by 1073383.3.1708_3.peg.
- Glycerol 3-phosphate + Stearoyl-CoA (n-C18:0CoA) => 1-octadecanoyl-sn-glycerol 3-phosphate + CoA in the cytosol. Stearoyl-glycerol-3-phosphate O-acyltransferase, encoded by (HMPREF1168_RS03490 or WP_041233993.1) or (HMPREF1168_RS14320 and HMPREF1168_RS02060).
- Glycerol 3-phosphate + Tetradecanoyl-CoA (n-C14:0CoA) <=> 1-tetradecanoyl-sn-glycerol 3-phosphate + CoA in the cytosol. Tetradecanoyl-CoA(myristoyl)-glycerol-3-phosphate O-acyltransferase, encoded by (WP_041233993.1 or HMPREF1168_RS03490) or (HMPREF1168_RS14320 and HMPREF1168_RS02060).
- dTDP-4-dehydro-6-deoxy-alpha-D-glucose(2-) => dTDP-4-dehydro-6-deoxy-L-mannose(2-) in the cytosol. DTDP-4-Dehydrorhamnose 3, 5-Epimerase (EC 5.1.3.13), encoded by WP_041234138.1 or HMPREF1168_RS10735.
- 45 UDP-N-acetyl-D-galactosamine(2-) + 45 UDP-D-glucuronate <=> 45 H+ + teichuronic acid (GlcA + GalNac, 45 repeating unit) + 45 UDP + 45 UMP in the cytosol. teichuronic acid n=45 unlinked GalNAc-GlcA repeated, encoded by (HMPREF1168_RS10715 or HMPREF1168_RS16525) and unknown genes.
- H+ + NADPH + UDP-N-acetyl-3-O-(1-carboxyvinyl)-D-glucosamine => NADP+ + UDP-N-acetylmuramate in the cytosol. UDP-N-acetylenolpyruvoylglucosamine reductase (EC 1.1.1.158), encoded by WP_005341849.1 or HMPREF1168_RS02705.
- L-alanine + ATP + UDP-N-acetylmuramate => ADP + H+ + phosphate + UDP-N-acetylmuramoyl-L-alanine in the cytosol. UDP-N-acetylmuramoyl-L-alanine synthetase (EC 6.3.2.8), encoded by HMPREF1168_RS02230 or WP_005344372.1.
- ATP + D-Glutamate + UDP-N-acetylmuramoyl-L-alanine => ADP + H+ + phosphate + UDP-N-acetylmuramoyl-L-alanyl-D-glutamate in the cytosol. UDP-N-acetylmuramoyl-L-alanyl-D-glutamate synthetase (EC 6.3.2.9), encoded by HMPREF1168_RS02245 or WP_005341700.1.
- ATP + L-lysine + UDP-N-acetylmuramoyl-L-alanyl-D-glutamate <=> ADP + H+ + phosphate + UDP-N-acetylmuramoyl-L-alanyl-alpha-D-glutamyl-L-lysine in the cytosol. UDP-N-acetylmuramoyl-L-alanyl-D-glutamate:L-lysine ligase, encoded by WP_005347136.1 or HMPREF1168_RS17620.
- meso-2,6-Diaminoheptanedioate + ATP + UDP-N-acetylmuramoyl-L-alanyl-D-glutamate => ADP + H+ + phosphate + UDP-N-acetylmuramoyl-L-alanyl-D-gamma-glutamyl-meso-2,6-diaminopimelate in the cytosol. UDP-N-acetylmuramoyl-L-alanyl-D-glutamyl-meso-2,6-diaminopimelate synthetase (EC 6.3.2.13), encoded by HMPREF1168_RS02260.
- D-Alanyl-D-alanine + ATP + UDP-N-acetylmuramoyl-L-alanyl-D-gamma-glutamyl-meso-2,6-diaminopimelate => ADP + H+ + phosphate + UDP-N-acetylmuramoyl-L-alanyl-D-glutamyl-meso-2,6-diaminopimeloyl-D-alanyl-D-alanine in the cytosol. UDP-N-acetylmuramoyl-L-alanyl-D-glutamyl-meso-2,6-diaminopimeloyl-D-alanyl-D-alanine synthetase (EC 6.3.2.15), no gene assigned.
- Undecaprenyl phosphate + UDP-N-acetylmuramoyl-L-alanyl-D-glutamyl-meso-2,6-diaminopimeloyl-D-alanyl-D-alanine => Undecaprenyl-diphospho-N-acetylmuramoyl-L-alanyl-D-glutamyl-meso-2,6-diaminopimeloyl-D-alanyl-D-alanine + UMP in the cytosol. phospho-N-acetylmuramoyl-pentapeptide-transferase (meso-2,6-diaminopimelate) (EC 2.7.8.13), encoded by HMPREF1168_RS02250 or WP_005341701.1.
- UDP-N-acetyl-alpha-D-glucosamine(2-) + Undecaprenyl-diphospho-N-acetylmuramoyl-L-alanyl-D-glutamyl-meso-2,6-diaminopimeloyl-D-alanyl-D-alanine => H+ + Undecaprenyl-diphospho-N-acetylmuramoyl-(N-acetylglucosamine)-L-ala-D-glu-meso-2,6-diaminopimeloyl-D-ala-D-ala + UDP in the cytosol. UDP-N-acetylglucosamine-N-acetylmuramyl-(pentapeptide)pyrophosphoryl-undecaprenol N-acetylglucosamine transferase (EC 2.4.1.227), encoded by HMPREF1168_RS02235 or WP_005341698.1.
- ATP + Ammonium + Undecaprenyl-diphospho-N-acetylmuramoyl-(N-acetylglucosamine)-L-ala-D-glu-meso-2,6-diaminopimeloyl-D-ala-D-ala => ADP + H+ + phosphate + Undecaprenyl-diphospho-N-acetylmuramoyl-(N-acetylglucosamine)-L-alanyl-D-glutaminyl-meso-2,6-diaminopimeloyl-D-alanyl-D-alanine in the cytosol. glutamine synthetase (uaagmda) (EC 6.3.1.2), encoded by HMPREF1168_RS03145.
- Peptidoglycan polymer (n-1 subunits) + H+ + Undecaprenyl-diphospho-N-acetylmuramoyl-(N-acetylglucosamine)-L-ala-D-glu-meso-2,6-diaminopimeloyl-D-ala-D-ala => Peptidoglycan polymer (n subunits) + CO2 + Undecaprenyl diphosphate in the cytosol. Peptidoglycan subunit synthesis, encoded by HMPREF1168_RS19600 or HMPREF1168_RS07670.
- H2O + Undecaprenyl diphosphate => H+ + phosphate + Undecaprenyl phosphate in the cytosol. undecaprenyl-diphosphatase (EC 3.6.1.27), encoded by HMPREF1168_RS05010 or WP_005342563.1.
- UDP-N-acetylmuramoyl-L-alanyl-gamma-D-glutamyl-L-lysyl-D-alanyl-D-alanine + Undecaprenyl phosphate => Undecaprenyl-diphospho-N-acetylmuramoyl-L-alanyl-gamma-D-glutamyl-L-lysyl-D-alanyl-D-alanine + UMP in the cytosol. phospho-N-acetylmuramoyl-pentapeptide-transferase (gamma-glutamate) (EC 2.7.8.13), encoded by WP_005341701.1 or HMPREF1168_RS02250.
- Undecaprenyl-diphospho-N-acetylmuramoyl-L-alanyl-gamma-D-glutamyl-L-lysyl-D-alanyl-D-alanine + UDP-N-acetyl-alpha-D-glucosamine(2-) => H+ + Undecaprenyl-diphospho-N-acetylmuramoyl-(N-acetylglucosamine)-L-alanyl-gamma-D-glutamyl-L-lysyl-D-alanyl-D-alanine + UDP in the cytosol. UDP-N-acetylglucosamine-N-acetylmuramyl-(pentapeptide)pyrophosphoryl-undecaprenol N-acetylglucosamine transferase (EC 2.4.1.227), encoded by WP_005341698.1 or HMPREF1168_RS02235.
- ATP + Ammonium + Undecaprenyl-diphospho-N-acetylmuramoyl-(N-acetylglucosamine)-L-alanyl-gamma-D-glutamyl-L-lysyl-D-alanyl-D-alanine => ADP + H+ + phosphate + Undecaprenyl-diphospho-N-acetylmuramoyl-(N-acetylglucosamine)-L-alanyl-D-isoglutaminyl-L-lysyl-D-alanyl-D-alanine in the cytosol. glutamine synthetase (uaaGgla) (EC 6.3.1.2), encoded by HMPREF1168_RS03145.
- Farnesyl diphosphate + 8 Isopentenyl diphosphate => 8 Diphosphate + Undecaprenyl diphosphate in the cytosol. Undecaprenyl diphosphate synthase (EC 2.5.1.31), encoded by HMPREF1168_RS09170.
- 2-Octaprenyl-6-methoxy-1,4-benzoquinone + S-Adenosyl-L-methionine => 2-Octaprenyl-3-methyl-6-methoxy-1,4-benzoquinone + S-Adenosyl-L-homocysteine + H+ in the cytosol. URFGTT (EC 2.1.1.-), encoded by 1073383.3.905_13.peg.

Genes: WP_005347136.1, HMPREF1168_RS17620, HMPREF1168_RS02250, WP_005341701.1, WP_005344042.1, HMPREF1168_RS10035, HMPREF1168_RS04930, HMPREF1168_RS12755, WP_041234070.1, HMPREF1168_RS07560, 1073383.3.887_5_4.peg, HMPREF1168_RS03145, HMPREF1168_RS03490, WP_041233993.1, HMPREF1168_RS14320, HMPREF1168_RS02060, HMPREF1168_RS19600, HMPREF1168_RS07670, 1073383.3.1708_3.peg, WP_041234138.1, HMPREF1168_RS10735, HMPREF1168_RS10715, HMPREF1168_RS16525, HMPREF1168_RS02260, WP_005341698.1, HMPREF1168_RS02235, HMPREF1168_RS02245, WP_005341700.1, HMPREF1168_RS02230, WP_005344372.1, WP_005341849.1, HMPREF1168_RS02705, HMPREF1168_RS05010, WP_005342563.1, HMPREF1168_RS09170, 1073383.3.905_13.peg